One subsystem of SRR9205703.asm1 (Gibbons-Lab/2021_microbiome_course_data), a genome-scale metabolic model of an organism or community that the file does not name: 28 reactions and 28 genes.
The model file names no subsystems; reactions are grouped by the subsystem or pathway that their identifiers have in BiGG, VMH, KEGG or MetaCyc, so a group may be only a fragment of its pathway.

reaction | equation | compartment | EC | gene rule | PMID
Adenylosuccinate synthase | L-Aspartate + GTP + IMP -> N6-(1,2-Dicarboxyethyl)-AMP + GDP + 2 H+ + Phosphate | cytosol | 6.3.4.4 | k141_13_157 | -
Adenylsuccinate lyase | N6-(1,2-Dicarboxyethyl)-AMP <-> AMP + Fumarate | cytosol | 4.3.2.2 | k141_42_410 | -
Adenylosuccinate lyase | (S)-2-[5-Amino-1-(5-phospho-D-ribosyl)imidazole-4-carboxamido]succinate <-> 5-Amino-1-(5-Phospho-D-ribosyl)imidazole-4-carboxamide + Fumarate | cytosol | 4.3.2.2 | k141_42_410 | -
Phosphoribosylaminoimidazolecarboxamide formyltransferase | 10-Formyltetrahydrofolate + 5-Amino-1-(5-Phospho-D-ribosyl)imidazole-4-carboxamide <-> 5-Formamido-1-(5-phospho-D-ribosyl)imidazole-4-carboxamide + 5,6,7,8-Tetrahydrofolate | cytosol | 2.1.2.3 | k141_2_15 | -
IMP cyclohydrolase | H2O + IMP <-> 5-Formamido-1-(5-phospho-D-ribosyl)imidazole-4-carboxamide | cytosol | 2.1.2.3, 3.5.4.10 | k141_2_15 | -
Phosphoribosylglycinamide formyltransferase | 10-Formyltetrahydrofolate + N1-(5-Phospho-D-ribosyl)glycinamide <-> N2-Formyl-N1-(5-phospho-D-ribosyl)glycinamide + H+ + 5,6,7,8-Tetrahydrofolate | cytosol | 2.1.2.2 | k141_2_14 or k141_2_16 or k141_33_37 | -
Phosphoribosylformylglycinamidine synthase | ATP + N2-Formyl-N1-(5-phospho-D-ribosyl)glycinamide + L-Glutamine + H2O -> ADP + 2-(Formamido)-N1-(5-phospho-D-ribosyl)acetamidine + L-Glutamate + 2 H+ + Phosphate | cytosol | 6.3.5.3 | k141_2_20 | -
Phosphoribosylaminoimidazole synthase | ATP + 2-(Formamido)-N1-(5-phospho-D-ribosyl)acetamidine -> ADP + 5-amino-1-(5-phospho-D-ribosyl)imidazole + H+ + Phosphate | cytosol | 6.3.3.1 | k141_2_14 or k141_2_17 | -
Phosphoribosylaminoimidazole carboxylase | 5-amino-1-(5-phospho-D-ribosyl)imidazole + ATP + Bicarbonate -> 5-phosphoribosyl-5-carboxyaminoimidazole + ADP + H+ + Phosphate | cytosol | 6.3.4.18 | k141_2_21 or k141_2_22 | -
Phosphoribosylaminoimidazole carboxylase (mutase rxn) | 5-amino-1-(5-phospho-D-ribosyl)imidazole-4-carboxylate <-> 5-phosphoribosyl-5-carboxyaminoimidazole | cytosol | 5.4.99.18 | k141_2_22 | -
Fumarate dependent DHORD | (S)-Dihydroorotate + Fumarate -> Orotate + Succinate | cytosol | 1.3.98.1 | k141_2_183 or k141_2_207 or k141_2_41 | -
Orotate phosphoribosyltransferase | Orotidine 5'-phosphate + Diphosphate <-> Orotate + 5-Phospho-alpha-D-ribose 1-diphosphate | cytosol | 2.4.2.10 | k141_2_37 | -
Glutamine phosphoribosyldiphosphate amidotransferase | L-Glutamine + H2O + 5-Phospho-alpha-D-ribose 1-diphosphate -> L-Glutamate + Diphosphate + 5-Phospho-beta-D-ribosylamine | cytosol | 2.4.2.14 | k141_2_18 | -
Phosphoribosylglycinamide synthase | ATP + Glycine + 5-Phospho-beta-D-ribosylamine <-> ADP + N1-(5-Phospho-D-ribosyl)glycinamide + H+ + Phosphate | cytosol | 6.3.4.13 | k141_2_14 or k141_2_17 | -
GAR transformylase-T | ATP + Formate + N1-(5-Phospho-D-ribosyl)glycinamide -> ADP + N2-Formyl-N1-(5-phospho-D-ribosyl)glycinamide + H+ + Phosphate | cytosol | 2.1.2.- | k141_2_16 or k141_33_37 | -
Aspartate carbamoyltransferase | L-Aspartate + Carbamoyl phosphate -> N-Carbamoyl-L-aspartate + H+ + Phosphate | cytosol | 2.1.3.2 | k141_2_36 or k141_2_43 or (k141_2_36 and k141_2_45) | -
Dihydroorotase | (S)-Dihydroorotate + H2O <-> N-Carbamoyl-L-aspartate + H+ | cytosol | 3.5.2.3 | k141_2_36 or k141_2_45 | -
CTP synthase (glutamine) | ATP + L-Glutamine + H2O + UTP -> ADP + CTP + L-Glutamate + 2 H+ + Phosphate | cytosol | 6.3.4.2 | k141_12_67 | -
Dihydoorotic acid dehydrogenase (quinone8) | (S)-Dihydroorotate + Ubiquinone-8 -> Orotate + Ubiquinol-8 | cytosol | - | k141_2_183 or k141_2_42 or (k141_2_41 and k141_2_42) | -
Dihydroorotic acid (menaquinone-8) | (S)-Dihydroorotate + Menaquinone 8 -> Menaquinol 8 + Orotate | cytosol | - | k141_2_183 or (k141_2_41 and k141_2_42) | -
Dihydoorotic acid dehydrogenase  irreversible | (S)-Dihydroorotate + O2 -> Hydrogen peroxide + Orotate | cytosol | 1.3.99.11 | k141_2_183 or (k141_2_41 and k141_2_42) | -
IMP dehydrogenase | H2O + IMP + NAD+ -> H+ + NADH + Xanthosine 5'-phosphate | cytosol | 1.1.1.205 | k141_38_30 | -
GMP synthase | ATP + Ammonium + Xanthosine 5'-phosphate -> AMP + GMP + 2 H+ + Diphosphate | cytosol | 6.3.5.2 | k141_38_29 | -
Guanylate kinase  GMPdATP | DATP + GMP <-> DADP + GDP | cytosol | 2.7.4.8 | k141_62_162 | -
GMP synthase | ATP + L-Glutamine + H2O + Xanthosine 5'-phosphate -> AMP + L-Glutamate + GMP + 2 H+ + Diphosphate | cytosol | 6.3.5.2 | k141_38_29 | -
Orotidine-5'-phosphate decarboxylase | H+ + Orotidine 5'-phosphate -> CO2 + UMP | cytosol | 4.1.1.23 | k141_2_40 | -
Phosphoribosylaminoimidazolesuccinocarboxamide synthase | 5-amino-1-(5-phospho-D-ribosyl)imidazole-4-carboxylate + L-Aspartate + ATP -> (S)-2-[5-Amino-1-(5-phospho-D-ribosyl)imidazole-4-carboxamido]succinate + ADP + H+ + Phosphate | cytosol | 6.3.2.6 | k141_2_19 | -
YUMP synthetase | Alpha-D-Ribose 5-phosphate + Uracil <-> H2O + Pseudouridine 5 phosphate | cytosol | - | k141_13_164 or k141_27_291 or (k141_13_164 and k141_40_16) | -

Subsystem: Purine and Pyrimidine Biosynthesis